Glycerolipid metabolism in Gardnerella vaginalis
Subsystem of 2702.491 (emmamglass/bacterialvaginosis_interactions), a genome-scale metabolic model of Gardnerella vaginalis. It holds 5 reactions and 7 genes.
The model file names no subsystems; reactions are grouped by the subsystem or pathway that their identifiers have in BiGG, VMH, KEGG or MetaCyc, so a group may be only a fragment of its pathway.
Gene identifiers with a prefix, such as ctet:BN906_02139, appear to be sequence matches in KEGG and can belong to other species.

reaction | equation | compartment | EC | gene rule | PMID
rxn06850_c: Phosphatidylglycerol:Membrane-Derived-Oligosaccharide-D-Glucose Glycerophosphotransferase | Phosphatidylglycerol + Diglucosyl-diacylglycerol <-> Glycerophosphoglycoglycerolipid + 1,2-Diacyl-sn-glycerol | cytosol | 2.7.8.20 | ctet:BN906_02139 | -
rxn06139_c: ATP:1,2-diacylglycerol 3-phosphotransferase | 1,2-Diacyl-sn-glycerol + ATP <-> 1,2-diacyl-sn-glycerol 3-phosphate + ADP + H+ | cytosol | 2.7.1.107 | bado:BBMN23_0398 or apr:Apre_0330 | -
rxn06219_c: UDPglucose:1,2-diacylglycerol 3-D-glucosyltransferase | UDP-glucose + 1,2-Diacyl-sn-glycerol <-> Glcbeta1->3acyl2Gro + UDP | cytosol | 2.4.1.157, 2.4.1.336 | gvg:HMPREF0421_20434 | -
rxn06145_c: Acyl-Coa:1,2-Diacyl-Sn-Glycerol O-Acyltransferase | Triglyceride + CoA <-> Acyl-CoA + 1,2-Diacyl-sn-glycerol | cytosol | 2.3.1.20 | cdo:CDOO_12615 | -
rxn00610_c: Sn-Glycerol-3-Phosphate Phosphohydrolase | Glycerol-3-phosphate + H2O -> Glycerol + Phosphate | cytosol | 3.1.3.21 | gom:D7316_01316 or gva:HMPREF0424_0678 | -